Path2Models BMID000000141301: Tropane, piperidine and pyridine alkaloid biosynthesis
Organism: Deinococcus proteolyticus (strain ATCC 35074 / DSM 20540 / JCM 6276 / NBRC 101906 / NCIMB 13154 / VKM Ac-1939 / CCM 2703)
3 reactions and 4 genes.
The model assigns no subsystems; reactions are grouped by the KEGG pathway of their KEGG reaction, so a group may be only a fragment of its pathway. Arrows are two-way because the pipeline did not curate directions.

1. L-Phenylalanine:2-oxoglutarate aminotransferase (MNXR32168_i), EC 2.6.1.1, 2.6.1.24, 2.6.1.42, 2.6.1.5, 2.6.1.57, 2.6.1.58, 2.6.1.60, 2.6.1.7, 2.6.1.9
   2-oxoglutarate + L-phenylalanine <-> keto-phenylpyruvate + L-glutamate  (intracellular)
   Genes: Deipr_1702 or Deipr_1725 or MetaCyc_GCFA_229_MONOMER or MetaCyc_GCFA_2056_MONOMER

2. L-phenylalanine:pyruvate aminotransferase (MNXR8072_i), EC 2.6.1.58
   pyruvate + L-phenylalanine <-> keto-phenylpyruvate + L-alanine zwitterion  (intracellular)
   Genes: Deipr_1702 or Deipr_1725

3. (S)-2-Amino-6-oxohexanoate hydro-lyase (spontaneous) (MNXR317_i), EC 1.4.1.18
   H(+) + H2O + L-1-piperideine-6-carboxylate <-> allysine zwitterion  (intracellular)

Genes: Deipr_1702, Deipr_1725, MetaCyc_GCFA_229_MONOMER, MetaCyc_GCFA_2056_MONOMER